Terpenoid backbone biosynthesis - Wolbachia endosymbiont of Drosophila santomea
KEGG pathway wer00900
Organism: Wolbachia endosymbiont of Drosophila santomea (Prokaryotes > Bacteria > Alphaproteobacteria > Wolbachia)
Projected from a reference pathway through KEGG orthologs, so not all of it need apply to this organism.
Class: Metabolism > Metabolism of terpenoids and polyketides

Terpenoids, also known as isoprenoids, are a large class of natural products consisting of isoprene (C5) units. There are two biosynthetic pathways, the mevalonate pathway and the non-mevalonate pathway or the MEP/DOXP pathway, for the terpenoid building blocks: isopentenyl diphosphate (IPP) and dimethylallyl diphosphate (DMAPP). The action of prenyltransferases then generates higher-order building blocks: geranyl diphosphate (GPP), farsenyl diphosphate (FPP), and geranylgeranyl diphosphate (GGPP), which are the precursors of monoterpenoids (C10), sesquiterpenoids (C15), and diterpenoids (C20), respectively. Condensation of these building blocks gives rise to the precursors of sterols (C30) and carotenoids (C40). The MEP/DOXP pathway is absent in higher animals and fungi, but in green plants the MEP/DOXP and mevalonate pathways co-exist in separate cellular compartments. The MEP/DOXP pathway, operating in the plastids, is responsible for the formation of essential oil monoterpenes and linalyl acetate, some sesquiterpenes, diterpenes, and carotenoids and phytol. The mevalonate pathway, operating in the cytosol, gives rise to triterpenes, sterols, and most sesquiterpenes.

C5 isoprenoid biosynthesis, non-mevalonate pathway (module M00096, partly present)
1. D-Glyceraldehyde 3-phosphate + Pyruvate <=> 1-Deoxy-D-xylulose 5-phosphate. Reaction R05636. No gene is listed for this step.
2. 1-Deoxy-D-xylulose 5-phosphate => 2-C-Methyl-D-erythritol 4-phosphate. 2-C-Methyl-D-erythritol 4-phosphate + NADP+ <=> 1-Deoxy-D-xylulose 5-phosphate + NADPH + H+ (R05688, EC 1.1.1.267). Catalysed by 1-deoxy-D-xylulose-5-phosphate reductoisomerase: dxr (wSan_06950).
3. 2-C-Methyl-D-erythritol 4-phosphate => 4-(Cytidine 5'-diphospho)-2-C-methyl-D-erythritol. 2-C-Methyl-D-erythritol 4-phosphate + CTP <=> 4-(Cytidine 5'-diphospho)-2-C-methyl-D-erythritol + Diphosphate (R05633, EC 2.7.7.60). Catalysed by 2-C-methyl-D-erythritol 4-phosphate cytidylyltransferase / 2-C-methyl-D-erythritol 2,4-cyclodiphosphate synthase: ispDF (wSan_08250).
4. 4-(Cytidine 5'-diphospho)-2-C-methyl-D-erythritol => 2-Phospho-4-(cytidine 5'-diphospho)-2-C-methyl-D-erythritol. 4-(Cytidine 5'-diphospho)-2-C-methyl-D-erythritol + ATP <=> 2-Phospho-4-(cytidine 5'-diphospho)-2-C-methyl-D-erythritol + ADP (R05634, EC 2.7.1.148). Catalysed by 4-diphosphocytidyl-2-C-methyl-D-erythritol kinase: ispE (wSan_02780).
5. 2-Phospho-4-(cytidine 5'-diphospho)-2-C-methyl-D-erythritol => 2-C-Methyl-D-erythritol 2,4-cyclodiphosphate. 2-Phospho-4-(cytidine 5'-diphospho)-2-C-methyl-D-erythritol <=> 2-C-Methyl-D-erythritol 2,4-cyclodiphosphate + CMP (R05637, EC 4.6.1.12). Catalysed by 2-C-methyl-D-erythritol 4-phosphate cytidylyltransferase / 2-C-methyl-D-erythritol 2,4-cyclodiphosphate synthase: ispDF.
6. 2-C-Methyl-D-erythritol 2,4-cyclodiphosphate => 1-Hydroxy-2-methyl-2-butenyl 4-diphosphate. 2-C-Methyl-D-erythritol 2,4-cyclodiphosphate + 2 Reduced ferredoxin <=> 1-Hydroxy-2-methyl-2-butenyl 4-diphosphate + H2O + 2 Oxidized ferredoxin (R08689, EC 1.17.7.1). Catalysed by (E)-4-hydroxy-3-methylbut-2-enyl-diphosphate synthase: ispG (wSan_00960). Alternatively: 1-Hydroxy-2-methyl-2-butenyl 4-diphosphate + H2O + Oxidized flavodoxin <=> 2-C-Methyl-D-erythritol 2,4-cyclodiphosphate + Reduced flavodoxin (R10859, EC 1.17.7.3). Catalysed by (E)-4-hydroxy-3-methylbut-2-enyl-diphosphate synthase: ispG.
7. 1-Hydroxy-2-methyl-2-butenyl 4-diphosphate => Isopentenyl diphosphate. 1-Hydroxy-2-methyl-2-butenyl 4-diphosphate + 2 Reduced ferredoxin + 2 H+ <=> Isopentenyl diphosphate + 2 Oxidized ferredoxin + H2O (R05884, EC 1.17.7.4). Catalysed by 4-hydroxy-3-methylbut-2-en-1-yl diphosphate reductase: ispH (wSan_11990).
8. Isopentenyl diphosphate <=> Dimethylallyl diphosphate. Reaction R01123. No gene is listed for this step.

C10-C20 isoprenoid biosynthesis, bacteria (module M00364, partly present)
1. Dimethylallyl diphosphate + Isopentenyl diphosphate => Geranyl diphosphate. Dimethylallyl diphosphate + Isopentenyl diphosphate <=> Diphosphate + Geranyl diphosphate (R01658, EC 2.5.1.1). Catalysed by farnesyl diphosphate synthase: ispA (wSan_08610).
2. Geranyl diphosphate + Isopentenyl diphosphate => trans,trans-Farnesyl diphosphate. Geranyl diphosphate + Isopentenyl diphosphate <=> Diphosphate + trans,trans-Farnesyl diphosphate (R02003, EC 2.5.1.10). Catalysed by farnesyl diphosphate synthase: ispA.
3. trans,trans-Farnesyl diphosphate + Isopentenyl diphosphate => Geranylgeranyl diphosphate. Reaction R02061. No gene is listed for this step.

Further reactions
trans-Anhydromevalonate 5-phosphate => Isopentenyl phosphate. trans-Anhydromevalonate 5-phosphate <=> Isopentenyl phosphate + CO2 (R12895, EC 4.1.1.126). Catalysed by flavin prenyltransferase: ubiX (wSan_11180).
1-Hydroxy-2-methyl-2-butenyl 4-diphosphate => Dimethylallyl diphosphate. Dimethylallyl diphosphate + 2 Oxidized ferredoxin + H2O <=> 1-Hydroxy-2-methyl-2-butenyl 4-diphosphate + 2 Reduced ferredoxin + 2 H+ (R08210, EC 1.17.7.4). Catalysed by 4-hydroxy-3-methylbut-2-en-1-yl diphosphate reductase: ispH.
trans,trans-Farnesyl diphosphate => di-trans,poly-cis-Undecaprenyl diphosphate. trans,trans-Farnesyl diphosphate + 8 Isopentenyl diphosphate <=> di-trans,poly-cis-Undecaprenyl diphosphate + 8 Diphosphate (R06447, EC 2.5.1.31). Catalysed by undecaprenyl diphosphate synthase: uppS (wSan_10840).
trans,trans-Farnesyl diphosphate => all-trans-Octaprenyl diphosphate. trans,trans-Farnesyl diphosphate + 5 Isopentenyl diphosphate <=> all-trans-Octaprenyl diphosphate + 5 Diphosphate (R09248, EC 2.5.1.90). Catalysed by octaprenyl-diphosphate synthase: ispB (wSan_05350).

Compounds on the reference map, across all species
Pyruvate; Acetyl-CoA; D-Glyceraldehyde 3-phosphate; Isopentenyl diphosphate; Dimethylallyl diphosphate; Acetoacetyl-CoA; Geranyl diphosphate; Geranylgeranyl diphosphate; (S)-3-Hydroxy-3-methylglutaryl-CoA; (R)-Mevalonate; trans,trans-Farnesyl diphosphate; (R)-5-Phosphomevalonate; (2E,6E)-Farnesol; (R)-5-Diphosphomevalonate; all-trans-Hexaprenyl diphosphate; cis-1,4-Polyisoprene; 2-trans,6-trans-Farnesal; all-trans-Nonaprenyl diphosphate; all-trans-Octaprenyl diphosphate; all-trans-Heptaprenyl diphosphate; Protein C-terminal S-farnesyl-L-cysteine; di-trans,poly-cis-Undecaprenyl diphosphate; Protein C-terminal S-farnesyl-L-cysteine methyl ester; Phytyl diphosphate; ditrans,polycis-Polyprenyl diphosphate; Polyprenol; 2-C-Methyl-D-erythritol 4-phosphate; 4-(Cytidine 5'-diphospho)-2-C-methyl-D-erythritol; 2-Phospho-4-(cytidine 5'-diphospho)-2-C-methyl-D-erythritol; 1-Deoxy-D-xylulose 5-phosphate; 2-C-Methyl-D-erythritol 2,4-cyclodiphosphate; 1-Hydroxy-2-methyl-2-butenyl 4-diphosphate; Isoprene; 2-cis,6-trans-Farnesyl diphosphate; all-trans-Decaprenyl diphosphate; trans,octacis-Decaprenyl diphosphate; Farnesylcysteine; 2-cis,6-cis-Farnesyl diphosphate; tritrans,heptacis-Undecaprenyl diphosphate; trans,polycis-Polyprenyl diphosphate; S-Farnesyl protein; trans,trans-Farnesyl phosphate; Isopentenyl phosphate; (R)-Mevalonate 3-phosphate; (R)-Mevalonate 3,5-bisphosphate; trans-Anhydromevalonate 5-phosphate

Related pathways
Glycolysis / Gluconeogenesis; Ubiquinone and other terpenoid-quinone biosynthesis; Cysteine and methionine metabolism
